A KEGG organism pathway
Organism: Clavibacter zhangzhiyongii (Prokaryotes > Bacteria > Actinomycetota > Clavibacter) (part 2 of 2)
Genes are placed on KEGG's reference pathway by orthology. The organism may not use every step.

## Further reactions
  3-Phospho-D-glycerate <=> 3-Phosphonooxypyruvate. 3-Phospho-D-glycerate + NAD+ <=> 3-Phosphonooxypyruvate + NADH + H+ (R01513, EC 1.1.1.95). Catalysed by D-3-phosphoglycerate dehydrogenase / 2-oxoglutarate reductase: H9X71_05130.
  D-Fructose 6-phosphate <=> D-Erythrose 4-phosphate. D-Fructose 6-phosphate + Orthophosphate <=> Acetyl phosphate + D-Erythrose 4-phosphate + H2O (R00761, EC 4.1.2.22). Catalysed by xylulose-5-phosphate/fructose-6-phosphate phosphoketolase: H9X71_01820.
  D-Fructose 6-phosphate <=> D-Fructose 1,6-bisphosphate. Diphosphate + D-Fructose 6-phosphate <=> Orthophosphate + D-Fructose 1,6-bisphosphate (R00764, EC 2.7.1.90). Catalysed by ATP-dependent phosphofructokinase / diphosphate-dependent phosphofructokinase: H9X71_02660.
  D-Ribose 5-phosphate <=> 5-Phospho-alpha-D-ribose 1-diphosphate. ATP + D-Ribose 5-phosphate <=> AMP + 5-Phospho-alpha-D-ribose 1-diphosphate (R01049, EC 2.7.6.1). Catalysed by ribose-phosphate pyrophosphokinase: H9X71_11470.
  L-Serine <=> O-Acetyl-L-serine. L-Serine + Acetyl-CoA <=> O-Acetyl-L-serine + CoA (R00586, EC 2.3.1.30). Catalysed by serine O-acetyltransferase: cysE (H9X71_02935), H9X71_12515.
  Hydrogen sulfide + O-Acetyl-L-serine <=> Acetate + L-Cysteine. O-Acetyl-L-serine + Hydrogen sulfide <=> L-Cysteine + Acetate (R00897, EC 2.5.1.47). Catalysed by cysteine synthase: cysK (H9X71_02930).
  L-Serine <=> 5,10-Methylenetetrahydromethanopterin. L-Serine + 5,6,7,8-Tetrahydromethanopterin <=> 5,10-Methylenetetrahydromethanopterin + Glycine + H2O (R09099, EC 2.1.2.1). Catalysed by glycine hydroxymethyltransferase: H9X71_12565.
  2-Phospho-D-glycerate <=> 3-Phospho-D-glycerate (R01518, EC 5.4.2.11). Catalysed by 2,3-bisphosphoglycerate-dependent phosphoglycerate mutase: H9X71_12415.
  alpha-D-Glucose 6-phosphate <=> beta-D-Fructose 6-phosphate (R02740, EC 5.3.1.9). Catalysed by glucose-6-phosphate isomerase: H9X71_08720.
  2,3-Dihydroxytoluene <=> 2-Hydroxy-6-keto-2,4-heptadienoate. 2,3-Dihydroxytoluene + Oxygen <=> 2-Hydroxy-6-keto-2,4-heptadienoate (R04089, EC 1.13.11.2). Catalysed by catechol 2,3-dioxygenase: H9X71_08570.
  Formaldehyde <=> Formate. Formaldehyde + NAD+ + H2O <=> Formate + NADH + H+ (R00604, EC 1.2.1.46). Catalysed by glutathione-independent formaldehyde dehydrogenase: H9X71_05725.
  D-Gluconic acid <=> 6-Phospho-D-gluconate. ATP + D-Gluconic acid <=> ADP + 6-Phospho-D-gluconate (R01737, EC 2.7.1.12). Catalysed by gluconokinase: H9X71_14380.
  L-Aspartate 4-semialdehyde <=> (2S,4S)-4-Hydroxy-2,3,4,5-tetrahydrodipicolinate. L-Aspartate 4-semialdehyde + Pyruvate <=> (2S,4S)-4-Hydroxy-2,3,4,5-tetrahydrodipicolinate + H2O (R10147, EC 4.3.3.7). Catalysed by 4-hydroxy-tetrahydrodipicolinate synthase: dapA (H9X71_10220).
  L-2,4-Diaminobutanoate <=> 1,3-Diaminopropane. L-2,4-Diaminobutanoate <=> 1,3-Diaminopropane + CO2 (R07650, EC 4.1.1.86). Catalysed by L-2,4-diaminobutyrate decarboxylase: H9X71_10535.
  3-Oxopimeloyl-CoA <=> Glutaryl-CoA. 3-Oxopimeloyl-CoA + CoA <=> Glutaryl-CoA + Acetyl-CoA (R05586, EC 2.3.1.16). Catalysed by acetyl-CoA acyltransferase: H9X71_08070.
  Ammonia <=> L-Glutamine. ATP + L-Glutamate + Ammonia <=> ADP + Orthophosphate + L-Glutamine (R00253, EC 6.3.1.2). Catalysed by glutamine synthetase: H9X71_07930, glnA (H9X71_07940).
  Acrylic acid <=> Acrylamide. Acrylic acid + Ammonia <=> Acrylamide + H2O (R05551, EC 3.5.1.4). Catalysed by amidase: H9X71_05290, H9X71_13225.
  O-Succinyl-L-homoserine + Hydrogen sulfide <=> L-Homocysteine + Succinate (R01288, EC 2.5.1.48). Catalysed by cystathionine gamma-synthase: H9X71_03980.
  Hydrogen sulfide <=> Polysulfide. n Hydrogen sulfide + n Quinone <=> Polysulfide + n Hydroquinone (R10152, EC 1.8.5.4). Catalysed by sulfide:quinone oxidoreductase: H9X71_01625.
  Thiosulfate <=> Sulfite. Thiosulfate + Cyanide ion <=> Sulfite + Thiocyanate (R01931, EC 2.8.1.1). Catalysed by thiosulfate/3-mercaptopyruvate sulfurtransferase: H9X71_08095, H9X71_12090.
  D-Glucose 1-phosphate <=> UDP-glucose. UTP + D-Glucose 1-phosphate <=> Diphosphate + UDP-glucose (R00289, EC 2.7.7.9). Catalysed by UTP--glucose-1-phosphate uridylyltransferase: galU (H9X71_12190).
  UDP-glucose <=> UDP-glucuronate. UDP-glucose + H2O + 2 NAD+ <=> UDP-glucuronate + 2 NADH + 2 H+ (R00286, EC 1.1.1.22). Catalysed by UDPglucose 6-dehydrogenase: H9X71_06800.
  O-Phospho-L-serine <=> L-Serine. O-Phospho-L-serine + H2O <=> L-Serine + Orthophosphate (R00582, EC 3.1.3.3). Catalysed by phosphoserine phosphatase: serB (H9X71_08640).
  Ethanol <=> Acetaldehyde. Ethanol + NADP+ <=> Acetaldehyde + NADPH + H+ (R00746, EC 1.1.1.2). Catalysed by alcohol dehydrogenase (NADP+): H9X71_02995, H9X71_11855.
  Ethanol <=> Acetaldehyde. Ethanol + NAD+ <=> Acetaldehyde + NADH + H+ (R00754, EC 1.1.1.1). Catalysed by alcohol dehydrogenase: H9X71_10715; alcohol dehydrogenase, propanol-preferring: H9X71_05950.
  D-Fructose 1-phosphate <=> Glycerone phosphate. D-Fructose 1-phosphate <=> Glycerone phosphate + D-Glyceraldehyde (R02568, EC 4.1.2.13). Catalysed by fructose-bisphosphate aldolase, class II: fbaA.
  D-Glucose 1-phosphate <=> alpha-D-Glucose. D-Glucose 1-phosphate + H2O <=> alpha-D-Glucose + Orthophosphate (R00947, EC 3.1.3.10). Catalysed by glucose-1-phosphatase: H9X71_05430.
  alpha-D-Glucose <=> beta-D-Glucose (R01602, EC 5.1.3.3). Catalysed by aldose 1-epimerase: H9X71_02685, H9X71_12530.
  beta-D-Glucose <=> beta-D-Glucose 6-phosphate. ATP + beta-D-Glucose <=> ADP + beta-D-Glucose 6-phosphate (R01600, EC 2.7.1.2). Catalysed by glucokinase: H9X71_10830; glucokinase: H9X71_09450, H9X71_10785.
  beta-D-Glucose <=> beta-D-Glucose 6-phosphate. Polyphosphate + beta-D-Glucose <=> Polyphosphate + beta-D-Glucose 6-phosphate (R02187, EC 2.7.1.63). Catalysed by polyphosphate glucokinase: H9X71_07915, H9X71_14670.
  alpha-D-Glucose <=> alpha-D-Glucose 6-phosphate. ATP + alpha-D-Glucose <=> ADP + alpha-D-Glucose 6-phosphate (R01786, EC 2.7.1.2). Catalysed by glucokinase: H9X71_10830; glucokinase: H9X71_09450, H9X71_10785.
  alpha-D-Glucose <=> alpha-D-Glucose 6-phosphate. Polyphosphate + alpha-D-Glucose <=> Polyphosphate + alpha-D-Glucose 6-phosphate (R02189, EC 2.7.1.63). Catalysed by polyphosphate glucokinase: H9X71_07915, H9X71_14670.
  D-Glucose 1-phosphate <=> alpha-D-Glucose 6-phosphate (R00959, EC 5.4.2.2). Catalysed by phosphoglucomutase: H9X71_02235.
  myo-Inositol <=> 2,4,6/3,5-Pentahydroxycyclohexanone. myo-Inositol + NAD+ <=> 2,4,6/3,5-Pentahydroxycyclohexanone + NADH + H+ (R01183, EC 1.1.1.18). Catalysed by myo-inositol 2-dehydrogenase / D-chiro-inositol 1-dehydrogenase: H9X71_00550.
  Pyridoxine <=> Pyridoxal. Pyridoxine + NADP+ <=> Pyridoxal + NADPH + H+ (R01708, EC 1.1.1.65). Catalysed by pyridoxine 4-dehydrogenase: H9X71_07300, H9X71_14055.
  Pyridoxamine <=> Pyridoxal. Pyridoxamine + H2O + Oxygen <=> Pyridoxal + Ammonia + Hydrogen peroxide (R01710, EC 1.4.3.5). Catalysed by pyridoxamine 5'-phosphate oxidase: H9X71_05365.
  Pyridoxine <=> Pyridoxal. Pyridoxine + Oxygen <=> Pyridoxal + Hydrogen peroxide (R01711, EC 1.4.3.5). Catalysed by pyridoxamine 5'-phosphate oxidase: H9X71_05365.
  L-Homoserine <=> O-Phospho-L-homoserine. ATP + L-Homoserine <=> ADP + O-Phospho-L-homoserine (R01771, EC 2.7.1.39). Catalysed by homoserine kinase: H9X71_05410.
  O-Phospho-L-homoserine <=> L-Threonine. O-Phospho-L-homoserine + H2O <=> L-Threonine + Orthophosphate (R01466, EC 4.2.3.1). Catalysed by threonine synthase: H9X71_05405.
  L-Threonine <=> Glycine. L-Threonine <=> Glycine + Acetaldehyde (R00751, EC 4.1.2.48). Catalysed by threonine aldolase: H9X71_01610.
  L-Homoserine <=> L-Aspartate 4-semialdehyde. L-Homoserine + NAD+ <=> L-Aspartate 4-semialdehyde + NADH + H+ (R01773, EC 1.1.1.3). Catalysed by homoserine dehydrogenase: H9X71_05400.
  L-Homoserine <=> L-Aspartate 4-semialdehyde. L-Homoserine + NADP+ <=> L-Aspartate 4-semialdehyde + NADPH + H+ (R01775, EC 1.1.1.3). Catalysed by homoserine dehydrogenase: H9X71_05400.
  L-Homoserine <=> O-Succinyl-L-homoserine. Succinyl-CoA + L-Homoserine <=> CoA + O-Succinyl-L-homoserine (R01777, EC 2.3.1.46). Catalysed by homoserine O-acetyltransferase/O-succinyltransferase: H9X71_06335.
  Pectin <=> Pectate. Pectin + n H2O <=> n Methanol + Pectate (R02362, EC 3.1.1.11). Catalysed by pectinesterase: H9X71_01135.
  N-Succinyl-LL-2,6-diaminoheptanedioate <=> LL-2,6-Diaminoheptanedioate. N-Succinyl-LL-2,6-diaminoheptanedioate + H2O <=> Succinate + LL-2,6-Diaminoheptanedioate (R02734, EC 3.5.1.18). Catalysed by succinyl-diaminopimelate desuccinylase: H9X71_05525, H9X71_06760.
  LL-2,6-Diaminoheptanedioate <=> meso-2,6-Diaminoheptanedioate (R02735, EC 5.1.1.7). Catalysed by diaminopimelate epimerase: H9X71_10150.
  meso-2,6-Diaminoheptanedioate <=> L-Lysine. meso-2,6-Diaminoheptanedioate <=> L-Lysine + CO2 (R00451, EC 4.1.1.20). Catalysed by diaminopimelate decarboxylase: H9X71_05395.
  D-Fructose <=> D-Fructose 1-phosphate. Protein N(pi)-phospho-L-histidine + D-Fructose <=> Protein histidine + D-Fructose 1-phosphate (R03232, EC 2.7.1.202). Catalysed by fructose PTS system EIIBC or EIIC component: H9X71_07200.
  D-Allose 6-phosphate <=> D-Allulose 6-phosphate (R09030, EC 5.3.1.6). Catalysed by ribose 5-phosphate isomerase B: H9X71_03565, H9X71_06960.
  7-Methyl-3-oxo-6-octenoyl-CoA <=> 5-Methylhex-4-enoyl-CoA + Acetyl-CoA. 7-Methyl-3-oxo-6-octenoyl-CoA + CoA <=> 5-Methylhex-4-enoyl-CoA + Acetyl-CoA (R08091, EC 2.3.1.16). Catalysed by acetyl-CoA acyltransferase: H9X71_08070.
  5-Methyl-3-oxo-4-hexenoyl-CoA <=> 3-Methylcrotonyl-CoA. 5-Methyl-3-oxo-4-hexenoyl-CoA + CoA <=> 3-Methylcrotonyl-CoA + Acetyl-CoA (R08095, EC 2.3.1.16). Catalysed by acetyl-CoA acyltransferase: H9X71_08070.
  O-Phospho-L-serine <=> 3-Phosphonooxypyruvate. O-Phospho-L-serine + 2-Oxoglutarate <=> 3-Phosphonooxypyruvate + L-Glutamate (R04173, EC 2.6.1.52). Catalysed by phosphoserine aminotransferase: H9X71_12280.
  2,3,4,5-Tetrahydrodipicolinate <=> (2S,4S)-4-Hydroxy-2,3,4,5-tetrahydrodipicolinate. 2,3,4,5-Tetrahydrodipicolinate + NAD+ + H2O <=> (2S,4S)-4-Hydroxy-2,3,4,5-tetrahydrodipicolinate + NADH + H+ (R04198, EC 1.17.1.8). Catalysed by 4-hydroxy-tetrahydrodipicolinate reductase: H9X71_10240.
  2,3,4,5-Tetrahydrodipicolinate <=> (2S,4S)-4-Hydroxy-2,3,4,5-tetrahydrodipicolinate. 2,3,4,5-Tetrahydrodipicolinate + NADP+ + H2O <=> (2S,4S)-4-Hydroxy-2,3,4,5-tetrahydrodipicolinate + NADPH + H+ (R04199, EC 1.17.1.8). Catalysed by 4-hydroxy-tetrahydrodipicolinate reductase: H9X71_10240.
  Protoanemonin <=> cis-Acetylacrylate. Protoanemonin + H2O <=> cis-Acetylacrylate (R05510, EC 3.1.1.45). Catalysed by carboxymethylenebutenolidase: H9X71_07280, H9X71_14505.
  2,3,4,5-Tetrahydrodipicolinate <=> N-Succinyl-2-L-amino-6-oxoheptanedioate. Succinyl-CoA + 2,3,4,5-Tetrahydrodipicolinate + H2O <=> CoA + N-Succinyl-2-L-amino-6-oxoheptanedioate (R04365, EC 2.3.1.117). Catalysed by 2,3,4,5-tetrahydropyridine-2,6-dicarboxylate N-succinyltransferase: dapD (H9X71_05520).
  N-Succinyl-LL-2,6-diaminoheptanedioate <=> N-Succinyl-2-L-amino-6-oxoheptanedioate. N-Succinyl-LL-2,6-diaminoheptanedioate + 2-Oxoglutarate <=> N-Succinyl-2-L-amino-6-oxoheptanedioate + L-Glutamate (R04475, EC 2.6.1.17). Catalysed by acetylornithine/N-succinyldiaminopimelate aminotransferase: H9X71_10035; N-succinyldiaminopimelate aminotransferase: H9X71_06020.
  cis-4-Carboxymethylenebut-2-en-4-olide <=> 2-Maleylacetate. cis-4-Carboxymethylenebut-2-en-4-olide + H2O <=> 2-Maleylacetate (R03893, EC 3.1.1.45). Catalysed by carboxymethylenebutenolidase: H9X71_07280, H9X71_14505.
  3-Sulfocatechol <=> 2-Hydroxymuconate. 3-Sulfocatechol + Oxygen + H2O <=> 2-Hydroxymuconate + Sulfite (R07795, EC 1.13.11.2). Catalysed by catechol 2,3-dioxygenase: H9X71_08570.
  trans-3-Chloro-2-propene-1-ol <=> trans-3-Chloroallyl aldehyde. trans-3-Chloro-2-propene-1-ol + NAD+ <=> trans-3-Chloroallyl aldehyde + NADH + H+ (R05233, EC 1.1.1.1). Catalysed by alcohol dehydrogenase: H9X71_10715; alcohol dehydrogenase, propanol-preferring: H9X71_05950.
  cis-3-Chloro-2-propene-1-ol <=> cis-3-Chloroallyl aldehyde. cis-3-Chloro-2-propene-1-ol + NAD+ <=> cis-3-Chloroallyl aldehyde + NADH + H+ (R05234, EC 1.1.1.1). Catalysed by alcohol dehydrogenase: H9X71_10715; alcohol dehydrogenase, propanol-preferring: H9X71_05950.
  3-Vinylcatechol <=> 2-Hydroxy-6-oxoocta-2,4,7-trienoate. 3-Vinylcatechol + Oxygen <=> 2-Hydroxy-6-oxoocta-2,4,7-trienoate (R05404, EC 1.13.11.2). Catalysed by catechol 2,3-dioxygenase: H9X71_08570.
  Benzoylacetyl-CoA <=> Benzoyl-CoA. Benzoylacetyl-CoA + CoA <=> Benzoyl-CoA + Acetyl-CoA (R05506, EC 2.3.1.16). Catalysed by acetyl-CoA acyltransferase: H9X71_08070.
  Phenylpropanoate <=> cis-3-(Carboxy-ethyl)-3,5-cyclo-hexadiene-1,2-diol. Phenylpropanoate + Oxygen + NADH + H+ <=> cis-3-(Carboxy-ethyl)-3,5-cyclo-hexadiene-1,2-diol + NAD+ (R06782, EC 1.14.12.19). Catalysed by 3-phenylpropionate/trans-cinnamate dioxygenase ferredoxin component: H9X71_08685.
  4-Chlorocatechol <=> 5-Chloro-2-hydroxymuconic semialdehyde. 4-Chlorocatechol + Oxygen <=> 5-Chloro-2-hydroxymuconic semialdehyde (R05406, EC 1.13.11.2). Catalysed by catechol 2,3-dioxygenase: H9X71_08570.
  cis-2-Chloro-4-carboxymethylenebut-2-en-1,4-olide <=> 2-Chloromaleylacetate. cis-2-Chloro-4-carboxymethylenebut-2-en-1,4-olide + H2O <=> 2-Chloromaleylacetate (R05511, EC 3.1.1.45). Catalysed by carboxymethylenebutenolidase: H9X71_07280, H9X71_14505.
  trans-4-Carboxymethylenebut-2-en-4-olide <=> 2-Maleylacetate. trans-4-Carboxymethylenebut-2-en-4-olide + H2O <=> 2-Maleylacetate (R06838, EC 3.1.1.45). Catalysed by carboxymethylenebutenolidase: H9X71_07280, H9X71_14505.
  Urea-1-carboxylate <=> CO2. Urea-1-carboxylate + H2O <=> 2 CO2 + 2 Ammonia (R00005, EC 3.5.1.54). Catalysed by allophanate hydrolase: H9X71_00240.
  2,5-Dichloro-carboxymethylenebut-2-en-4-olide <=> 2,5-Dichloro-4-oxohex-2-enedioate. 2,5-Dichloro-carboxymethylenebut-2-en-4-olide + H2O <=> 2,5-Dichloro-4-oxohex-2-enedioate (R06835, EC 3.1.1.45). Catalysed by carboxymethylenebutenolidase: H9X71_07280, H9X71_14505.
  1-Hydroxymethylnaphthalene <=> 1-Naphthaldehyde. 1-Hydroxymethylnaphthalene + NAD+ <=> 1-Naphthaldehyde + NADH + H+ (R06917, EC 1.1.1.1). Catalysed by alcohol dehydrogenase: H9X71_10715; alcohol dehydrogenase, propanol-preferring: H9X71_05950.
  (2-Naphthyl)methanol <=> 2-Naphthaldehyde. (2-Naphthyl)methanol + NAD+ <=> 2-Naphthaldehyde + NADH + H+ (R06927, EC 1.1.1.1). Catalysed by alcohol dehydrogenase: H9X71_10715; alcohol dehydrogenase, propanol-preferring: H9X71_05950.
  2-Phenylacetamide <=> Phenylacetic acid. 2-Phenylacetamide + H2O <=> Phenylacetic acid + Ammonia (R02540, EC 3.5.1.4). Catalysed by amidase: H9X71_05290, H9X71_13225.
  Benzamide <=> Benzoate. Benzamide + H2O <=> Benzoate + Ammonia (R05590, EC 3.5.1.4). Catalysed by amidase: H9X71_05290, H9X71_13225.
  Trinitrotoluene <=> 4-Hydroxylamino-2,6-dinitrotoluene. Trinitrotoluene + 2 NADPH + 2 H+ <=> 4-Hydroxylamino-2,6-dinitrotoluene + 2 NADP+ + H2O (R08014, EC 1.-.-.-). Catalysed by N-ethylmaleimide reductase: H9X71_02870.
  Trinitrotoluene <=> 4-Hydroxylamino-2,6-dinitrotoluene. Trinitrotoluene + 2 NADH + 2 H+ <=> 4-Hydroxylamino-2,6-dinitrotoluene + 2 NAD+ + H2O (R08017, EC 1.-.-.-). Catalysed by N-ethylmaleimide reductase: H9X71_02870.
  Trinitrotoluene <=> 2-Hydroxylamino-4,6-dinitrotoluene. Trinitrotoluene + 2 NADH + 2 H+ <=> 2-Hydroxylamino-4,6-dinitrotoluene + 2 NAD+ + H2O (R08042, EC 1.-.-.-). Catalysed by N-ethylmaleimide reductase: H9X71_02870.
  5-Fluoromuconolactone <=> 2-Maleylacetate. 5-Fluoromuconolactone + H2O <=> 2-Maleylacetate + Hydrofluoric acid (R08120, EC 3.1.1.45). Catalysed by carboxymethylenebutenolidase: H9X71_07280, H9X71_14505.
  4-Fluoromuconolactone <=> 2-Maleylacetate. 4-Fluoromuconolactone + H2O <=> 2-Maleylacetate + Hydrofluoric acid (R08121, EC 3.1.1.45). Catalysed by carboxymethylenebutenolidase: H9X71_07280, H9X71_14505.
  L-Fucose <=> L-Fucono-1,5-lactone. L-Fucose + NAD+ <=> L-Fucono-1,5-lactone + NADH + H+ (R08926, EC 1.1.1.122). Catalysed by D-threo-aldose 1-dehydrogenase: H9X71_05215.
  2,3,5-Trichlorodienelactone <=> 2,3,5-Trichloromaleylacetate. 2,3,5-Trichlorodienelactone + H2O <=> 2,3,5-Trichloromaleylacetate (R09136, EC 3.1.1.45). Catalysed by carboxymethylenebutenolidase: H9X71_07280, H9X71_14505.
  3-Chloro-2-methyldienelactone <=> 3-Chloro-2-methylmaleylacetate. 3-Chloro-2-methyldienelactone + H2O <=> 3-Chloro-2-methylmaleylacetate (R09220, EC 3.1.1.45). Catalysed by carboxymethylenebutenolidase: H9X71_07280, H9X71_14505.
  2-Chloro-5-methyl-cis-dienelactone <=> 2-Chloro-5-methylmaleylacetate. 2-Chloro-5-methyl-cis-dienelactone + H2O <=> 2-Chloro-5-methylmaleylacetate (R09222, EC 3.1.1.45). Catalysed by carboxymethylenebutenolidase: H9X71_07280, H9X71_14505.
  1D-chiro-Inositol <=> 1-Keto-D-chiro-inositol. 1D-chiro-Inositol + NAD+ <=> 1-Keto-D-chiro-inositol + NADH + H+ (R09951, EC 1.1.1.369). Catalysed by myo-inositol 2-dehydrogenase / D-chiro-inositol 1-dehydrogenase: H9X71_00550.
  3,24-Dioxocholest-4-en-26-oyl-CoA <=> 3-Oxochol-4-en-24-oyl-CoA. 3,24-Dioxocholest-4-en-26-oyl-CoA + CoA <=> 3-Oxochol-4-en-24-oyl-CoA + Propanoyl-CoA (R13467, EC 2.3.1.16). Catalysed by acetyl-CoA acyltransferase: H9X71_08070.
  3,22-Dioxochol-4-en-24-oyl-CoA <=> 3-Oxopregnene-20-carboxyl-CoA. 3,22-Dioxochol-4-en-24-oyl-CoA + CoA <=> 3-Oxopregnene-20-carboxyl-CoA + Acetyl-CoA (R13471, EC 2.3.1.16). Catalysed by acetyl-CoA acyltransferase: H9X71_08070.
  3-[(3aS,4S,5R,7aS)-5-Hydroxy-7a-methyl-1-oxooctahydro-1H-inden-4-yl]-3-oxopropanoyl-CoA <=> (3aS,4S,5R,7aS)-5-Hydroxy-7a-methyl-1-oxooctahydro-1H-indene-4-carboxyl-CoA + Acetyl-CoA. 3-[(3aS,4S,5R,7aS)-5-Hydroxy-7a-methyl-1-oxooctahydro-1H-inden-4-yl]-3-oxopropanoyl-CoA + CoA <=> (3aS,4S,5R,7aS)-5-Hydroxy-7a-methyl-1-oxooctahydro-1H-indene-4-carboxyl-CoA + Acetyl-CoA (R13479, EC 2.3.1.16). Catalysed by acetyl-CoA acyltransferase: H9X71_08070.
  9-Carboxy-6-methyl-3,7-dioxononanoyl-CoA <=> 7-Carboxy-4-methyl-5-oxoheptanoyl-CoA. 9-Carboxy-6-methyl-3,7-dioxononanoyl-CoA + CoA <=> 7-Carboxy-4-methyl-5-oxoheptanoyl-CoA + Acetyl-CoA (R13483, EC 2.3.1.16). Catalysed by acetyl-CoA acyltransferase: H9X71_08070.
  Guanidine <=> Carboxyguanidine. ATP + Guanidine + HCO3- <=> ADP + Orthophosphate + Carboxyguanidine (R13626, EC 6.3.4.26). Catalysed by urea/guanidine carboxylase: uca (H9X71_00245).

## Other genes on the map
  prpB (H9X71_11885): methylisocitrate lyase [K03417; EC 4.1.3.30]
  sfnG (H9X71_07005): dimethyl sulfone monooxygenase SfnG [K17228; EC 1.14.14.35]

This pathway is Microbial metabolism in diverse environments - Clavibacter zhangzhiyongii.
KEGG pathway czh01120

## Modules complete in this genome
  Formaldehyde assimilation, ribulose monophosphate pathway (M00345)
  Pentose phosphate pathway (Pentose phosphate cycle) (M00004)
  Pentose phosphate pathway, oxidative phase, glucose-6P => ribulose-5P (M00006)
  Pentose phosphate pathway, non-oxidative phase, fructose-6P => ribose-5P (M00007)
  Phosphate acetyltransferase-acetate kinase pathway, acetyl-CoA => acetate (M00579)
